Urea cycle/amino group metabolism in Homo sapiens
Subsystem of SN12C_Zielinski_2017_core (PhysiCelldFBA/dfba_sbml_models), a genome-scale metabolic model of Homo sapiens. It holds 8 reactions and 6 genes.
The model file names no subsystems; reactions are grouped by the subsystem or pathway that their identifiers have in BiGG, VMH, KEGG or MetaCyc, so a group may be only a fragment of its pathway.

- L-Arginine + H2O → Ornithine + Urea in the mitochondrion. arginase (m) (EC 3.5.3.1), encoded by ARG2.
- Carbamoyl phosphate + Ornithine → L-Citrulline + H+ + Phosphate in the mitochondrion. ornithine carbamoyltransferase, irreversible (EC 2.1.3.3), encoded by OTC.
- 2-Oxoglutarate + Ornithine ⇌ L-Glutamate + L-Glutamate 5-semialdehyde in the mitochondrion. ornithine transaminase reversible (m) (EC 2.6.1.13), encoded by OAT.
- ATP + L-Glutamate → ADP + L-Glutamate 5-phosphate in the mitochondrion. glutamate 5-kinase (m) (EC 2.7.2.11), encoded by ALDH18A1.
- L-Glutamate 5-phosphate + H+ + NADPH → L-Glutamate 5-semialdehyde + NADP+ + Phosphate in the mitochondrion. glutamate-5-semialdehyde dehydrogenase (m) (EC 1.2.1.41), encoded by ALDH18A1.
- Urea [cytosol] ⇌ Urea [mitochondrion]. Urea transport via diffusion, encoded by AQP9.
- L-Arginine + Glycine ⇌ Guanidinoacetate + Ornithine in the cytosol. glycine amidinotransferase (c) (EC 2.1.4.1), encoded by GATM.
- CO2 + H2O ⇌ H+ + Bicarbonate in the mitochondrion. HCO3 equilibration reaction (EC 4.2.1.1), no gene assigned.